Carbon metabolism - Frankia casuarinae
KEGG pathway fra01200
Organism: Frankia casuarinae (Prokaryotes > Bacteria > Actinomycetota > Frankia)
Projected from a reference pathway through KEGG orthologs, so not all of it need apply to this organism.
Class: Pathway map

Pentose phosphate pathway (Pentose phosphate cycle) (module M00004, complete in this genome):
(1) beta-D-Glucose 6-phosphate => D-Glucono-1,5-lactone 6-phosphate. beta-D-Glucose 6-phosphate + NADP+ <=> D-Glucono-1,5-lactone 6-phosphate + NADPH + H+ (R02736, EC 1.1.1.363, 1.1.1.49). Catalysed by glucose-6-phosphate 1-dehydrogenase: Francci3_1647. Alternatively: beta-D-Glucose 6-phosphate + NAD+ <=> D-Glucono-1,5-lactone 6-phosphate + NADH + H+ (R10907, EC 1.1.1.363). Catalysed by glucose-6-phosphate 1-dehydrogenase: Francci3_1647.
(2) D-Glucono-1,5-lactone 6-phosphate => 6-Phospho-D-gluconate. D-Glucono-1,5-lactone 6-phosphate + H2O <=> 6-Phospho-D-gluconate (R02035, EC 3.1.1.31). Catalysed by 6-phosphogluconolactonase: Francci3_1645.
(3) 6-Phospho-D-gluconate => D-Ribulose 5-phosphate. 6-Phospho-D-gluconate + NADP+ <=> D-Ribulose 5-phosphate + CO2 + NADPH + H+ (R01528, EC 1.1.1.44). Catalysed by 6-phosphogluconate dehydrogenase: Francci3_0936. Alternatively: 6-Phospho-D-gluconate + NAD+ <=> D-Ribulose 5-phosphate + CO2 + NADH + H+ (R10221, EC 1.1.1.343). Catalysed by 6-phosphogluconate dehydrogenase: Francci3_0936.
(4) D-Ribulose 5-phosphate <=> D-Xylulose 5-phosphate (R01529, EC 5.1.3.1). Catalysed by ribulose-phosphate 3-epimerase: Francci3_1797, Francci3_3188.
(5) From the product of step 3: D-Ribulose 5-phosphate <=> D-Ribose 5-phosphate. D-Ribose 5-phosphate <=> D-Ribulose 5-phosphate (R01056, EC 5.3.1.6). Catalysed by ribose 5-phosphate isomerase B: Francci3_1162.
(6) D-Ribose 5-phosphate + D-Xylulose 5-phosphate <=> Sedoheptulose 7-phosphate + D-Glyceraldehyde 3-phosphate. Sedoheptulose 7-phosphate + D-Glyceraldehyde 3-phosphate <=> D-Ribose 5-phosphate + D-Xylulose 5-phosphate (R01641, EC 2.2.1.1). Catalysed by transketolase: Francci3_1278.
(7) Sedoheptulose 7-phosphate + D-Glyceraldehyde 3-phosphate <=> D-Erythrose 4-phosphate + D-Fructose 6-phosphate (R08575, EC 2.2.1.2). Catalysed by transaldolase: Francci3_1648.
(8) D-Erythrose 4-phosphate + D-Xylulose 5-phosphate <=> D-Fructose 6-phosphate + D-Glyceraldehyde 3-phosphate. D-Fructose 6-phosphate + D-Glyceraldehyde 3-phosphate <=> D-Erythrose 4-phosphate + D-Xylulose 5-phosphate (R01067, EC 2.2.1.1). Catalysed by transketolase: Francci3_1278.
(9) D-Fructose 6-phosphate <=> alpha-D-Glucose 6-phosphate. alpha-D-Glucose 6-phosphate <=> D-Fructose 6-phosphate (R13199, EC 5.3.1.9). Catalysed by glucose-6-phosphate isomerase: Francci3_0045; glucose/mannose-6-phosphate isomerase: Francci3_0753.
(10) alpha-D-Glucose 6-phosphate <=> beta-D-Glucose 6-phosphate (R02739, EC 5.3.1.9). Catalysed by glucose-6-phosphate isomerase: Francci3_0045; glucose/mannose-6-phosphate isomerase: Francci3_0753.

Glycolysis (Embden-Meyerhof pathway), glucose => pyruvate (module M00001, complete in this genome):
(1) alpha-D-Glucose => alpha-D-Glucose 6-phosphate. ATP + alpha-D-Glucose <=> ADP + alpha-D-Glucose 6-phosphate (R01786, EC 2.7.1.2). Catalysed by glucokinase: Francci3_3092, Francci3_3653. Alternatively: Polyphosphate + alpha-D-Glucose <=> Polyphosphate + alpha-D-Glucose 6-phosphate (R02189, EC 2.7.1.63). Catalysed by polyphosphate glucokinase: Francci3_3492.
(2) alpha-D-Glucose 6-phosphate <=> D-Fructose 6-phosphate. Reaction R13199 (Francci3_0045, Francci3_0753), as in step 9 of module M00004.
(3) D-Fructose 6-phosphate => D-Fructose 1,6-bisphosphate. ATP + D-Fructose 6-phosphate <=> ADP + D-Fructose 1,6-bisphosphate (R00756, EC 2.7.1.11). Catalysed by 6-phosphofructokinase 1: Francci3_2843; ATP-dependent phosphofructokinase / diphosphate-dependent phosphofructokinase: Francci3_3085.
(4) D-Fructose 1,6-bisphosphate <=> Glycerone phosphate + D-Glyceraldehyde 3-phosphate (R01068, EC 4.1.2.13). Catalysed by fructose-bisphosphate aldolase, class II: Francci3_4364.
(5) Glycerone phosphate <=> D-Glyceraldehyde 3-phosphate. D-Glyceraldehyde 3-phosphate <=> Glycerone phosphate (R01015, EC 5.3.1.1). Catalysed by triosephosphate isomerase (TIM): Francci3_1639.
(6) D-Glyceraldehyde 3-phosphate <=> 3-Phospho-D-glyceroyl phosphate. D-Glyceraldehyde 3-phosphate + Orthophosphate + NAD+ <=> 3-Phospho-D-glyceroyl phosphate + NADH + H+ (R01061, EC 1.2.1.12). Catalysed by glyceraldehyde 3-phosphate dehydrogenase (phosphorylating): Francci3_1637, Francci3_4022.
(7) 3-Phospho-D-glyceroyl phosphate <=> 3-Phospho-D-glycerate. ATP + 3-Phospho-D-glycerate <=> ADP + 3-Phospho-D-glyceroyl phosphate (R01512, EC 2.7.2.3). Catalysed by phosphoglycerate kinase: Francci3_1638.
(8) 3-Phospho-D-glycerate <=> 2-Phospho-D-glycerate. 2-Phospho-D-glycerate <=> 3-Phospho-D-glycerate (R01518, EC 5.4.2.11). Catalysed by 2,3-bisphosphoglycerate-dependent phosphoglycerate mutase: Francci3_0468; 2,3-bisphosphoglycerate-dependent phosphoglycerate mutase: Francci3_2350.
(9) 2-Phospho-D-glycerate <=> Phosphoenolpyruvate. 2-Phospho-D-glycerate <=> Phosphoenolpyruvate + H2O (R00658, EC 4.2.1.11). Catalysed by enolase 1/2/3: Francci3_3923.
(10) Phosphoenolpyruvate => Pyruvate. ATP + Pyruvate <=> ADP + Phosphoenolpyruvate (R00200, EC 2.7.1.40). Catalysed by pyruvate kinase: Francci3_1678.

Citrate cycle (TCA cycle, Krebs cycle) (module M00009, complete in this genome):
(1) Acetyl-CoA + Oxaloacetate <=> Citrate. Citrate + CoA <=> Acetyl-CoA + H2O + Oxaloacetate (R00351, EC 2.3.3.1). Catalysed by citrate synthase: Francci3_0081, Francci3_0083.
(2) Citrate => Isocitrate. Citrate <=> cis-Aconitate + H2O (R01325, EC 4.2.1.3). Catalysed by aconitate hydratase: Francci3_1312. Then: Isocitrate <=> cis-Aconitate + H2O (R01900, EC 4.2.1.3). Catalysed by aconitate hydratase: Francci3_1312. Alternatively: Citrate <=> Isocitrate (R01324, EC 4.2.1.3). Catalysed by aconitate hydratase: Francci3_1312.
(3) Isocitrate => 2-Oxoglutarate. Isocitrate + NADP+ <=> Oxalosuccinate + NADPH + H+ (R01899, EC 1.1.1.42). Catalysed by isocitrate dehydrogenase: Francci3_2203. Then: Oxalosuccinate <=> 2-Oxoglutarate + CO2 (R00268, EC 1.1.1.42). Catalysed by isocitrate dehydrogenase: Francci3_2203. Alternatively: Isocitrate + NADP+ <=> 2-Oxoglutarate + CO2 + NADPH + H+ (R00267, EC 1.1.1.42). Catalysed by isocitrate dehydrogenase: Francci3_2203.
(4) 2-Oxoglutarate + Enzyme N6-(lipoyl)lysine => [Dihydrolipoyllysine-residue succinyltransferase] S-succinyldihydrolipoyllysine. 2-Oxoglutarate + Thiamin diphosphate <=> 3-Carboxy-1-hydroxypropyl-ThPP + CO2 (R00621, EC 1.2.4.2). Catalysed by multifunctional 2-oxoglutarate metabolism enzyme: Francci3_3748. Then: 3-Carboxy-1-hydroxypropyl-ThPP + Enzyme N6-(lipoyl)lysine <=> [Dihydrolipoyllysine-residue succinyltransferase] S-succinyldihydrolipoyllysine + Thiamin diphosphate (R03316, EC 1.2.4.2). Catalysed by multifunctional 2-oxoglutarate metabolism enzyme: Francci3_3748. Alternatively: 2-Oxoglutarate + Enzyme N6-(lipoyl)lysine <=> [Dihydrolipoyllysine-residue succinyltransferase] S-succinyldihydrolipoyllysine + CO2 (R01700, EC 1.2.4.2). Catalysed by multifunctional 2-oxoglutarate metabolism enzyme: Francci3_3748.
(5) [Dihydrolipoyllysine-residue succinyltransferase] S-succinyldihydrolipoyllysine => Succinyl-CoA + Enzyme N6-(dihydrolipoyl)lysine. Succinyl-CoA + Enzyme N6-(dihydrolipoyl)lysine <=> CoA + [Dihydrolipoyllysine-residue succinyltransferase] S-succinyldihydrolipoyllysine (R02570, EC 2.3.1.61). Catalysed by multifunctional 2-oxoglutarate metabolism enzyme: Francci3_3748.
(6) Enzyme N6-(dihydrolipoyl)lysine => Enzyme N6-(lipoyl)lysine. Enzyme N6-(dihydrolipoyl)lysine + NAD+ <=> Enzyme N6-(lipoyl)lysine + NADH + H+ (R07618, EC 1.8.1.4). Catalysed by dihydrolipoyl dehydrogenase: Francci3_3134.
  Alternative to steps 4-5: 2-Oxoglutarate <=> Succinyl-CoA. 2 Reduced ferredoxin + Succinyl-CoA + CO2 + 2 H+ <=> 2 Oxidized ferredoxin + 2-Oxoglutarate + CoA (R01197, EC 1.2.7.11, 1.2.7.3). Catalysed by 2-oxoglutarate/2-oxoacid ferredoxin oxidoreductase subunit alpha: Francci3_0555, Francci3_4474; 2-oxoglutarate/2-oxoacid ferredoxin oxidoreductase subunit beta: Francci3_0554, Francci3_4473.
(7) Succinyl-CoA <=> Succinate. ATP + Succinate + CoA <=> ADP + Orthophosphate + Succinyl-CoA (R00405, EC 6.2.1.5). Catalysed by succinyl-CoA synthetase alpha subunit: Francci3_0652; succinyl-CoA synthetase beta subunit: Francci3_0651.
(8) Succinate <=> Fumarate. Quinone + Succinate <=> Hydroquinone + Fumarate (R02164, EC 1.3.5.1). Catalysed by succinate dehydrogenase flavoprotein subunit: Francci3_0679, Francci3_3466; succinate dehydrogenase iron-sulfur subunit: Francci3_0678, Francci3_3467; succinate dehydrogenase cytochrome b subunit: Francci3_0681, Francci3_3465; succinate dehydrogenase membrane anchor subunit: Francci3_0680.
(9) Fumarate <=> (S)-Malate. (S)-Malate <=> Fumarate + H2O (R01082, EC 4.2.1.2). Catalysed by fumarate hydratase, class II: Francci3_3882.
(10) (S)-Malate <=> Oxaloacetate. (S)-Malate + NAD+ <=> Oxaloacetate + NADH + H+ (R00342, EC 1.1.1.37). Catalysed by malate dehydrogenase: Francci3_3441.

Glycine cleavage system (module M00621, complete in this genome):
(1) Glycine + Lipoylprotein <=> [Protein]-S8-aminomethyldihydrolipoyllysine + CO2 (R03425, EC 1.4.4.2). Catalysed by glycine cleavage system P protein (glycine dehydrogenase): Francci3_4065.
(2) [Protein]-S8-aminomethyldihydrolipoyllysine + Tetrahydrofolate <=> Dihydrolipoylprotein + 5,10-Methylenetetrahydrofolate + Ammonia (R04125, EC 2.1.2.10). Catalysed by glycine cleavage system T protein (aminomethyltransferase): Francci3_3132.
(3) Dihydrolipoylprotein => Lipoylprotein. Dihydrolipoylprotein + NAD+ <=> Lipoylprotein + NADH + H+ (R03815, EC 1.8.1.4). Catalysed by dihydrolipoyl dehydrogenase: Francci3_3134.
(4) From the substrate of step 2: Glycine + Tetrahydrofolate => Ammonia + 5,10-Methylenetetrahydrofolate. Glycine + Tetrahydrofolate + NAD+ <=> 5,10-Methylenetetrahydrofolate + Ammonia + CO2 + NADH + H+ (R01221, EC 1.4.1.27). Catalysed by glycine cleavage system P protein (glycine dehydrogenase): Francci3_4065; dihydrolipoyl dehydrogenase: Francci3_3134; glycine cleavage system T protein (aminomethyltransferase): Francci3_3132; glycine cleavage system H protein: Francci3_1467.

Propanoyl-CoA metabolism, propanoyl-CoA => succinyl-CoA (module M00741, complete in this genome):
(1) Propanoyl-CoA => (S)-Methylmalonyl-CoA. ATP + Propanoyl-CoA + HCO3- <=> ADP + Orthophosphate + (S)-Methylmalonyl-CoA (R01859, EC 6.4.1.3). Catalysed by acetyl-CoA/propionyl-CoA/long-chain acyl-CoA carboxylase, biotin carboxylase, biotin carboxyl carrier protein: Francci3_0698; acetyl-CoA/propionyl-CoA carboxylase carboxyl transferase subunit: Francci3_3485; propionyl-CoA/long-chain acyl-CoA carboxylase carboxyl transferase subunit: Francci3_0700.
(2) (S)-Methylmalonyl-CoA => (R)-Methylmalonyl-CoA. (R)-Methylmalonyl-CoA <=> (S)-Methylmalonyl-CoA (R02765, EC 5.1.99.1). Catalysed by methylmalonyl-CoA/ethylmalonyl-CoA epimerase: Francci3_2781.
(3) (R)-Methylmalonyl-CoA <=> Succinyl-CoA (R00833, EC 5.4.99.2). Catalysed by methylmalonyl-CoA mutase: Francci3_3005, Francci3_3006.

Pyruvate oxidation, pyruvate => acetyl-CoA (module M00307, complete in this genome):
(1) Pyruvate + Thiamin diphosphate => 2-(alpha-Hydroxyethyl)thiamine diphosphate. Pyruvate + Thiamin diphosphate <=> 2-(alpha-Hydroxyethyl)thiamine diphosphate + CO2 (R00014, EC 1.2.4.1). Catalysed by pyruvate dehydrogenase E1 component: Francci3_1895, Francci3_3057.
(2) 2-(alpha-Hydroxyethyl)thiamine diphosphate + Enzyme N6-(lipoyl)lysine <=> [Dihydrolipoyllysine-residue acetyltransferase] S-acetyldihydrolipoyllysine + Thiamin diphosphate (R03270, EC 1.2.4.1). Catalysed by pyruvate dehydrogenase E1 component: Francci3_1895, Francci3_3057.
(3) [Dihydrolipoyllysine-residue acetyltransferase] S-acetyldihydrolipoyllysine => Acetyl-CoA + Enzyme N6-(dihydrolipoyl)lysine. Acetyl-CoA + Enzyme N6-(dihydrolipoyl)lysine <=> CoA + [Dihydrolipoyllysine-residue acetyltransferase] S-acetyldihydrolipoyllysine (R02569, EC 2.3.1.12). Catalysed by pyruvate dehydrogenase E2 component (dihydrolipoyllysine-residue acetyltransferase): Francci3_3135.
  Alternative to steps 1-3: Pyruvate => Acetyl-CoA. Pyruvate + CoA + NAD+ <=> Acetyl-CoA + CO2 + NADH + H+ (R00209, EC 1.2.1.104). Catalysed by pyruvate dehydrogenase E1 component: Francci3_1895, Francci3_3057; dihydrolipoyl dehydrogenase: Francci3_3134; pyruvate dehydrogenase E2 component (dihydrolipoyllysine-residue acetyltransferase): Francci3_3135. Alternatively: 2 Reduced ferredoxin + Acetyl-CoA + CO2 + 2 H+ <=> 2 Oxidized ferredoxin + Pyruvate + CoA (R01196, EC 1.2.7.1, 1.2.7.11). Catalysed by pyruvate ferredoxin oxidoreductase gamma subunit: Francci3_3248; 2-oxoglutarate/2-oxoacid ferredoxin oxidoreductase subunit alpha: Francci3_0555, Francci3_4474; 2-oxoglutarate/2-oxoacid ferredoxin oxidoreductase subunit beta: Francci3_0554, Francci3_4473; pyruvate-ferredoxin/flavodoxin oxidoreductase: Francci3_2027. Alternatively: Pyruvate + CoA + Oxidized flavodoxin <=> Acetyl-CoA + CO2 + Reduced flavodoxin (R10866, EC 1.2.8.1). Catalysed by pyruvate-ferredoxin/flavodoxin oxidoreductase: Francci3_2027.
(4) Enzyme N6-(dihydrolipoyl)lysine => Enzyme N6-(lipoyl)lysine. Reaction R07618 (Francci3_3134), as in step 6 of module M00009.

Cysteine biosynthesis, serine => cysteine (module M00021, complete in this genome):
(1) L-Serine => O-Acetyl-L-serine. L-Serine + Acetyl-CoA <=> O-Acetyl-L-serine + CoA (R00586, EC 2.3.1.30). Catalysed by serine O-acetyltransferase: Francci3_2426, Francci3_3842, Francci3_3942.
(2) O-Acetyl-L-serine + Hydrogen sulfide => L-Cysteine. O-Acetyl-L-serine + Hydrogen sulfide <=> L-Cysteine + Acetate (R00897, EC 2.5.1.47). Catalysed by cysteine synthase: Francci3_2427, Francci3_3460.

Reductive pentose phosphate cycle (Calvin cycle) (module M00165, partly present):
(1) CO2 + D-Ribulose 1,5-bisphosphate => 3-Phospho-D-glycerate. Reaction R00024. No gene is listed for this step.
(2) 3-Phospho-D-glycerate <=> 3-Phospho-D-glyceroyl phosphate. Reaction R01512 (Francci3_1638), as in step 7 of module M00001.
(3) 3-Phospho-D-glyceroyl phosphate <=> D-Glyceraldehyde 3-phosphate. Reaction R01061 (Francci3_1637, Francci3_4022), as in step 6 of module M00001.
(4) D-Glyceraldehyde 3-phosphate <=> Glycerone phosphate. Reaction R01015 (Francci3_1639), as in step 5 of module M00001.
(5) D-Glyceraldehyde 3-phosphate + Glycerone phosphate <=> D-Fructose 1,6-bisphosphate. Reaction R01068 (Francci3_4364), as in step 4 of module M00001.
(6) D-Fructose 1,6-bisphosphate => D-Fructose 6-phosphate. D-Fructose 1,6-bisphosphate + H2O <=> D-Fructose 6-phosphate + Orthophosphate (R00762, EC 3.1.3.11). Catalysed by fructose-1,6-bisphosphatase II: Francci3_3876.
(7) D-Fructose 6-phosphate + D-Glyceraldehyde 3-phosphate <=> D-Erythrose 4-phosphate + D-Xylulose 5-phosphate. Reaction R01067 (Francci3_1278), as in step 8 of module M00004.
(8) D-Erythrose 4-phosphate + Glycerone phosphate => Sedoheptulose 1,7-bisphosphate. Sedoheptulose 1,7-bisphosphate <=> Glycerone phosphate + D-Erythrose 4-phosphate (R01829, EC 4.1.2.13). Catalysed by fructose-bisphosphate aldolase, class II: Francci3_4364.
(9) From the product of step 7: D-Erythrose 4-phosphate + D-Fructose 6-phosphate <=> Sedoheptulose 7-phosphate + D-Glyceraldehyde 3-phosphate. Reaction R08575 (Francci3_1648), as in step 7 of module M00004.
(10) From the product of step 8: Sedoheptulose 1,7-bisphosphate => Sedoheptulose 7-phosphate. Reaction R01845. No gene is listed for this step.
(11) Sedoheptulose 7-phosphate + D-Glyceraldehyde 3-phosphate <=> D-Ribose 5-phosphate + D-Xylulose 5-phosphate. Reaction R01641 (Francci3_1278), as in step 6 of module M00004.
(12) D-Ribose 5-phosphate <=> D-Ribulose 5-phosphate. Reaction R01056 (Francci3_1162), as in step 5 of module M00004.
(13) From the product of step 11: D-Xylulose 5-phosphate <=> D-Ribulose 5-phosphate. Reaction R01529 (Francci3_1797, Francci3_3188), as in step 4 of module M00004.
(14) D-Ribulose 5-phosphate => D-Ribulose 1,5-bisphosphate. Reaction R01523. No gene is listed for this step.

Reductive citrate cycle (Arnon-Buchanan cycle) (module M00173, partly present):
(1) Acetyl-CoA <=> Pyruvate. Reaction R01196 (Francci3_3248, Francci3_0555, Francci3_4474, Francci3_0554, Francci3_4473, Francci3_2027), as in the alternative to steps 1-3 of module M00307. Alternatively: Reaction R10866 (Francci3_2027), as in the alternative to steps 1-3 of module M00307.
(2) Pyruvate => Phosphoenolpyruvate. ATP + Pyruvate + Orthophosphate <=> AMP + Phosphoenolpyruvate + Diphosphate (R00206, EC 2.7.9.1). Catalysed by pyruvate, orthophosphate dikinase: Francci3_1276.
(3) Phosphoenolpyruvate => Oxaloacetate. Reaction R00345. No gene is listed for this step.
  Alternative to steps 2-3: Pyruvate => Oxaloacetate. ATP + Pyruvate + HCO3- <=> ADP + Orthophosphate + Oxaloacetate (R00344, EC 6.4.1.1). Catalysed by pyruvate carboxylase: Francci3_0317.
(4) Oxaloacetate <=> (S)-Malate. Reaction R00342 (Francci3_3441), as in step 10 of module M00009.
(5) (S)-Malate <=> Fumarate. Reaction R01082 (Francci3_3882), as in step 9 of module M00009.
(6) Fumarate <=> Succinate. Reaction R02164 (Francci3_0679, Francci3_3466, Francci3_0678, Francci3_3467, Francci3_0681, Francci3_3465, Francci3_0680), as in step 8 of module M00009.
(7) Succinate <=> Succinyl-CoA. Reaction R00405 (Francci3_0652, Francci3_0651), as in step 7 of module M00009.
(8) Succinyl-CoA <=> 2-Oxoglutarate. Reaction R01197 (Francci3_0555, Francci3_4474, Francci3_0554, Francci3_4473), as in the alternative to steps 4-5 of module M00009.
(9) 2-Oxoglutarate <=> Isocitrate. Reaction R00267 (Francci3_2203), as in step 3 of module M00009.
(10) Isocitrate => cis-Aconitate. Reaction R01900 (Francci3_1312), as in step 2 of module M00009.
(11) cis-Aconitate => Citrate. Reaction R01325 (Francci3_1312), as in step 2 of module M00009.
(12) Citrate => (3S)-Citryl-CoA. Reaction R01322. No gene is listed for this step.
(13) (3S)-Citryl-CoA => Oxaloacetate + Acetyl-CoA. Reaction R00354. No gene is listed for this step.

Glyoxylate cycle (module M00012, partly present):
(1) Acetyl-CoA + Oxaloacetate <=> Citrate. Reaction R00351 (Francci3_0081, Francci3_0083), as in step 1 of module M00009.
(2) Citrate => cis-Aconitate. Reaction R01325 (Francci3_1312), as in step 2 of module M00009.
(3) cis-Aconitate => Isocitrate. Reaction R01900 (Francci3_1312), as in step 2 of module M00009.
(4) Isocitrate => Glyoxylate. Reaction R00479. No gene is listed for this step.
(5) Acetyl-CoA + Glyoxylate => (S)-Malate. (S)-Malate + CoA <=> Acetyl-CoA + H2O + Glyoxylate (R00472, EC 2.3.3.9). Catalysed by malate synthase: Francci3_1228. Alternatively: L-Malyl-CoA <=> Acetyl-CoA + Glyoxylate (R00473, EC 4.1.3.24). Catalysed by malyl-CoA/(S)-citramalyl-CoA lyase: Francci3_2805. Then: L-Malyl-CoA + H2O <=> (S)-Malate + CoA (R10612). No gene is listed for this reaction.
(6) (S)-Malate <=> Oxaloacetate. Reaction R00342 (Francci3_3441), as in step 10 of module M00009.

Serine biosynthesis, glycerate-3P => serine (module M00020, partly present):
(1) 3-Phospho-D-glycerate => 3-Phosphonooxypyruvate. 3-Phospho-D-glycerate + NAD+ <=> 3-Phosphonooxypyruvate + NADH + H+ (R01513, EC 1.1.1.95). Catalysed by D-3-phosphoglycerate dehydrogenase / 2-oxoglutarate reductase: Francci3_3637.
(2) 3-Phosphonooxypyruvate => O-Phospho-L-serine. O-Phospho-L-serine + 2-Oxoglutarate <=> 3-Phosphonooxypyruvate + L-Glutamate (R04173, EC 2.6.1.52). Catalysed by phosphoserine aminotransferase: Francci3_0082.
(3) O-Phospho-L-serine => L-Serine. Reaction R00582. No gene is listed for this step.

Further reactions:
  Acetyl-CoA => Malonyl-CoA. ATP + Acetyl-CoA + HCO3- <=> ADP + Orthophosphate + Malonyl-CoA (R00742, EC 6.4.1.2). Catalysed by acetyl-CoA carboxylase, biotin carboxylase subunit: Francci3_2926; acetyl-CoA carboxylase biotin carboxyl carrier protein: Francci3_2927, Francci3_3765; acetyl-CoA/propionyl-CoA/long-chain acyl-CoA carboxylase, biotin carboxylase, biotin carboxyl carrier protein: Francci3_0698; acetyl-CoA/propionyl-CoA carboxylase carboxyl transferase subunit: Francci3_3485.
  Propanoyl-CoA <=> L-erythro-3-Methylmalyl-CoA. Propanoyl-CoA + Glyoxylate <=> L-erythro-3-Methylmalyl-CoA (R00934, EC 4.1.3.24). Catalysed by malyl-CoA/(S)-citramalyl-CoA lyase: Francci3_2805.
  (3S)-Citramalyl-CoA <=> Acetyl-CoA + Pyruvate (R00237, EC 4.1.3.25). Catalysed by malyl-CoA/(S)-citramalyl-CoA lyase: Francci3_2805.
  Acetoacetyl-CoA <=> Acetyl-CoA. 2 Acetyl-CoA <=> CoA + Acetoacetyl-CoA (R00238, EC 2.3.1.9). Catalysed by acetyl-CoA C-acetyltransferase: Francci3_2244, Francci3_2502, Francci3_3687, Francci3_4451.
  (2S)-Ethylmalonyl-CoA <=> (2R)-Ethylmalonyl-CoA (R09979, EC 5.1.99.1). Catalysed by methylmalonyl-CoA/ethylmalonyl-CoA epimerase: Francci3_2781.
  (2R)-Ethylmalonyl-CoA <=> (2S)-Methylsuccinyl-CoA (R09292, EC 5.4.99.63). Catalysed by ethylmalonyl-CoA mutase: Francci3_2169.
  Hydrogen peroxide => Oxygen. 2 Hydrogen peroxide <=> Oxygen + 2 H2O (R00009, EC 1.11.1.6). Catalysed by catalase: Francci3_2949.
  Glycine => L-Serine. 5,10-Methylenetetrahydrofolate + Glycine + H2O <=> Tetrahydrofolate + L-Serine (R00945, EC 2.1.2.1). Catalysed by glycine hydroxymethyltransferase: Francci3_0624, Francci3_3717.
  (S)-Malate <=> Pyruvate. (S)-Malate + NAD+ <=> Pyruvate + CO2 + NADH + H+ (R00214, EC 1.1.1.38). Catalysed by malate dehydrogenase (oxaloacetate-decarboxylating): Francci3_0427, Francci3_3751.
  Acetate <=> Acetyl phosphate. ATP + Acetate <=> ADP + Acetyl phosphate (R00315, EC 2.7.2.1). Catalysed by acetate kinase: Francci3_3545.
  Acetate => Acetyl-CoA. ATP + Acetate + CoA <=> AMP + Diphosphate + Acetyl-CoA (R00235, EC 6.2.1.1). Catalysed by acetyl-CoA synthetase: Francci3_3663, Francci3_4026.
  10-Formyltetrahydrofolate => 5,10-Methenyltetrahydrofolate. 5,10-Methenyltetrahydrofolate + H2O <=> 10-Formyltetrahydrofolate + H+ (R01655, EC 3.5.4.9). Catalysed by methylenetetrahydrofolate dehydrogenase (NADP+) / methenyltetrahydrofolate cyclohydrolase: Francci3_1492, Francci3_2667.
  5,10-Methenyltetrahydrofolate => 5,10-Methylenetetrahydrofolate. 5,10-Methylenetetrahydrofolate + NADP+ <=> 5,10-Methenyltetrahydrofolate + NADPH (R01220, EC 1.5.1.5). Catalysed by methylenetetrahydrofolate dehydrogenase (NADP+) / methenyltetrahydrofolate cyclohydrolase: Francci3_1492, Francci3_2667.
  5,10-Methylenetetrahydrofolate => 5-Methyltetrahydrofolate. 5-Methyltetrahydrofolate + NAD+ <=> 5,10-Methylenetetrahydrofolate + NADH + H+ (R07168, EC 1.5.1.54). Catalysed by methylenetetrahydrofolate reductase (NADH): Francci3_1389.
  D-Ribose 5-phosphate <=> 5-Phospho-alpha-D-ribose 1-diphosphate. ATP + D-Ribose 5-phosphate <=> AMP + 5-Phospho-alpha-D-ribose 1-diphosphate (R01049, EC 2.7.6.1). Catalysed by ribose-phosphate pyrophosphokinase: Francci3_2600, Francci3_3962.
  2-Oxoglutarate <=> L-Glutamate. L-Glutamate + NADP+ + H2O <=> 2-Oxoglutarate + Ammonia + NADPH + H+ (R00248, EC 1.4.1.3). Catalysed by glutamate dehydrogenase (NAD(P)+): Francci3_4390.
  2-Methylcitrate => (Z)-But-2-ene-1,2,3-tricarboxylate. 2-Methylcitrate <=> (Z)-But-2-ene-1,2,3-tricarboxylate + H2O (R04424, EC 4.2.1.79). Catalysed by 2-methylcitrate dehydratase: Francci3_2656.
  Crotonoyl-CoA => Butanoyl-CoA. Butanoyl-CoA + NADP+ <=> Crotonoyl-CoA + NADPH + H+ (R09738, EC 1.3.1.86). Catalysed by crotonyl-CoA reductase: Francci3_0999, Francci3_3690.
  (S)-3-Hydroxybutanoyl-CoA <=> Acetoacetyl-CoA. (S)-3-Hydroxybutanoyl-CoA + NADP+ <=> Acetoacetyl-CoA + NADPH + H+ (R01976, EC 1.1.1.157). Catalysed by 3-hydroxybutyryl-CoA dehydrogenase: Francci3_1550.
  2-Oxoglutarate => Succinyl-CoA. 2-Oxoglutarate + CoA + NAD+ <=> Succinyl-CoA + CO2 + NADH + H+ (R08549, EC 1.2.1.105). Catalysed by dihydrolipoyl dehydrogenase: Francci3_3134; multifunctional 2-oxoglutarate metabolism enzyme: Francci3_3748.
  alpha-D-Glucose 6-phosphate <=> beta-D-Fructose 6-phosphate (R02740, EC 5.3.1.9). Catalysed by glucose-6-phosphate isomerase: Francci3_0045; glucose/mannose-6-phosphate isomerase: Francci3_0753.
  L-Serine => Ammonia + Pyruvate. L-Serine <=> Pyruvate + Ammonia (R00220, EC 4.3.1.19). Catalysed by threonine dehydratase: Francci3_0646.

Other genes on the map:
  Francci3_2655: 2,3-dimethylmalate lyase [K03417; EC 4.1.3.30]

Modules complete in this genome:
  Cysteine biosynthesis, serine => cysteine (M00021)
  Citrate cycle, first carbon oxidation, oxaloacetate => 2-oxoglutarate (M00010)
  Citrate cycle, second carbon oxidation, 2-oxoglutarate => oxaloacetate (M00011)
  Glycolysis, core module involving three-carbon compounds (M00002)
  Pentose phosphate pathway (Pentose phosphate cycle) (M00004)
  PRPP biosynthesis, ribose-5P => PRPP (M00005)
  Pentose phosphate pathway, oxidative phase, glucose-6P => ribulose-5P (M00006)
  Glycolysis (Embden-Meyerhof pathway), glucose => pyruvate (M00001)
  Pentose phosphate pathway, non-oxidative phase, fructose-6P => ribose-5P (M00007)
  Citrate cycle (TCA cycle, Krebs cycle) (M00009)
  Propanoyl-CoA metabolism, propanoyl-CoA => succinyl-CoA (M00741)
  Glycine cleavage system (M00621)
  Pyruvate oxidation, pyruvate => acetyl-CoA (M00307)
